Anaplerotic Reactions in Lachnospiraceae bacterium KH1P17
Subsystem of EMBL GEMs Lachnospiraceae bacterium KH1P17, a genome-scale metabolic model of Lachnospiraceae bacterium KH1P17. It holds 5 reactions and 4 genes.
The model file names no subsystems; reactions are grouped by the subsystem or pathway that their identifiers have in BiGG, VMH, KEGG or MetaCyc, so a group may be only a fragment of its pathway.

- L-Malate + Nicotinamide adenine dinucleotide => CO2 + Nicotinamide adenine dinucleotide - reduced + Pyruvate in the cytosol. Malic enzyme (NAD) (EC 1.1.1.39), encoded by WP_079482845.1.
- L-Malate + Nicotinamide adenine dinucleotide phosphate => CO2 + Nicotinamide adenine dinucleotide phosphate - reduced + Pyruvate in the cytosol. Malic enzyme (NADP) (EC 1.1.1.40), encoded by WP_079482845.1.
- H2O + Diphosphate => H+ + 2 Phosphate in the cytosol. Inorganic diphosphatase (EC 3.6.1.1), encoded by WP_079483161.1 or WP_079486474.1.
- H2O + Inorganic triphosphate => H+ + Phosphate + Diphosphate in the cytosol. Inorganic triphosphatase (EC 3.6.1.25), encoded by WP_079486474.1.
- ATP + Oxaloacetate => ADP + CO2 + Phosphoenolpyruvate in the cytosol. Phosphoenolpyruvate carboxykinase (EC 4.1.1.49), encoded by WP_079483359.1.

Genes: WP_079482845.1, WP_079483161.1, WP_079486474.1, WP_079483359.1